A KEGG organism pathway
Organism: Hydrogenobaculum sp. SN (Prokaryotes > Bacteria > Aquificota > Hydrogenobaculum)
The steps and any description are KEGG's general ones. This genome's genes are matched to them by orthology.

Genes
* HydSN_1248: RNA chaperone Hfq [K03666]
* HydSN_1270: RNA-binding protein Hfq [K03666]
* HydSN_0554: anthranilate synthase component I [K01657; EC 4.1.3.27]
* HydSN_1489: glutamine amidotransferase of anthranilate synthase or aminodeoxychorismate synthase [K01658; EC 4.1.3.27]
* HydSN_0798: AMP-forming long-chain acyl-CoA synthetase [K01897; EC 6.2.1.3]
* HydSN_0504: diaminohydroxyphosphoribosylaminopyrimidine deaminase [K11752; EC 3.5.4.26, 1.1.1.193]
* HydSN_0007: efflux transporter, outer membrane factor lipoprotein, NodT family [K18139]
* HydSN_1211: ABC-type dipeptide transport system, periplasmic component [K02035]
* HydSN_0540: ABC-type dipeptide/oligopeptide/nickel transport system, permease component [K02033]
* HydSN_0480: ABC-type dipeptide/oligopeptide/nickel transport system, permease component [K02034]
* HydSN_1552: ABC-type dipeptide/oligopeptide/nickel transport system, ATPase component [K02031]
* HydSN_0900: membrane protein insertase, YidC/Oxa1 family, C-terminal domain protein [K03217]
* HydSN_0262: preprotein translocase, SecE subunit [K03073]
* HydSN_0824: protein translocase, SecG subunit [K03075]
* HydSN_0295: protein translocase subunit secY/sec61 alpha [K03076]
* HydSN_0818: preprotein translocase, YajC subunit [K03210]
* HydSN_1008: preprotein translocase, SecA subunit [K03070; EC 7.4.2.8]
* HydSN_0618: signal recognition particle-docking protein FtsY [K03110]
* HydSN_0306: signal recognition particle subunit FFH/SRP54 (srp54) [K03106; EC 3.6.5.4]

Compounds on the reference map, across all species
Oxygen; Orthophosphate; Sulfate; Succinate semialdehyde; 4-Aminobutanoate; L-Noradrenaline; L-Adrenaline; L-Fucose; N-Butyryl-L-homoserine lactone; N-(3-Oxooctanoyl)homoserine lactone; N-Heptanoylhomoserine lactone; N-(3-Hydroxy-7-cis-tetradecenoyl)homoserine lactone; 2-Heptyl-3-hydroxy-quinolone; AI-2; 3',5'-Cyclic diGMP; CAI-1; N-Acyl-L-homoserine lactone; cis-11-Methyl-2-dodecenoic acid; 2-Heptyl-4(1H)-quinolone; N-(4-Coumaroyl)-L-homoserine lactone; (4S)-4-Hydroxy-5-phosphooxypentane-2,3-dione; N-(3-Hydroxybutanoyl)-L-homoserine lactone; N-Hexanoyl-L-homoserine lactone; N-(3-Oxohexanoyl)-L-homoserine lactone; N-Octanoyl-L-homoserine lactone; N-3-Hydroxyoctanoyl-L-homoserine lactone; N-3-Oxo-dodecanoyl-L-homoserine lactone; cis-2-Dodecenoic acid; AIP-1; CSP; CSP; Blp; SHP2; SHP3; cCF10; iCF10; cAD1; iAD1; ComX pheromone; PhrA pentapeptide; PhrC pentapeptide; PhrE pentapeptide; PhrF pentapeptide; PhrG pentapeptide; PhrH pentapeptide; PhrK pentapeptide; NprX peptide; PapR peptide; AIP-2; AIP-3; AIP-4; AgrD peptide; AgrD1 peptide; GBAP; R-THMF

This pathway is Quorum sensing - Hydrogenobaculum sp. SN.
KEGG pathway hys02024
Class: Cellular Processes > Cellular community - prokaryotes

Quorum sensing (QS) is a regulatory system that allows bacteria to share information about cell density and adjust gene expression accordingly. All QS bacteria produce and release chemical signal molecules called autoinducers (AIs) that increase in concentration as a function of cell density. The most commonly studied AIs belong to one of the following three categories: acylated homoserine lactones, also referred to as AI-1, used by Gram-negative bacteria; peptide signals, used by Gram-positive bacteria; and AI-2, used by both Gram-negative and Gram-positive bacteria. QS can be divided into at least 4 steps: production of AIs by the bacterial cell; release of AIs, either actively or passively, into the surrounding environment; recognition of AIs by specific receptors; and leading to changes in gene regulation once they exceed a threshold concentration. The processes controlled by QS include virulence, competence, conjugation, antibiotic production, motility, sporulation, and biofilm formation.

Related pathways
* Flagellar assembly
